Biotin metabolism in Bartonella henselae
Subsystem of 38323.36 (emmamglass/Bacterial_Pathogens_GENRE_Database), a genome-scale metabolic model of Bartonella henselae. It holds 4 reactions and 4 genes.
The model file names no subsystems; reactions are grouped by the subsystem or pathway that their identifiers have in BiGG, VMH, KEGG or MetaCyc, so a group may be only a fragment of its pathway.
Gene identifiers with a prefix, such as psuw:WQ53_08655, appear to be sequence matches in KEGG and can belong to other species.

reaction | equation | compartment | EC | gene rule | PMID
rxn16385_c: S-Adenosyl-L-Methionine:Malonyl-Coa O-Methyltransferase | Malonyl-CoA + S-Adenosyl-L-methionine <=> Malonyl-CoA methyl ester + S-Adenosyl-homocysteine | cytosol | 2.1.1.197 | psuw:WQ53_08655 | -
rxn00792_c: Biotin:CoA ligase (AMP-forming) | BIOT + ATP => Biotinyl-5-AMP + PPi | cytosol | 6.2.1.11, 6.3.4.10, 6.3.4.11 | bhe:BH08810 or dga:DEGR_01000 | -
rxn06864_c: Biotinyl-5'-AMP:apo-[carboxylase] ligase (AMP-forming) | Apo-[carboxylase] + Biotinyl-5-AMP <=> Holo-[carboxylase] + AMP + 2 H+ | cytosol | 6.3.4.10, 6.3.4.11, 6.3.4.15 | bhe:BH08810 or dga:DEGR_01000 | -
rxn27785_c: 7,8-Diaminononanoate:carbon-dioxide cyclo-ligase | 7-8-Diaminononanoate + ATP + CO2 => Dethiobiotin + ADP + Phosphate + 3 H+ | cytosol | 6.3.3.3 | sgl:SG1466 | -

Genes: psuw:WQ53_08655, bhe:BH08810, dga:DEGR_01000, sgl:SG1466